Riboflavin metabolism in Prochlorococcus marinus (strain MIT 9215)
Subsystem of Path2Models BMID000000141298, a genome-scale metabolic model of Prochlorococcus marinus (strain MIT 9215). It holds 9 reactions and 6 genes.
The model assigns no subsystems; reactions are grouped by the KEGG pathway of their KEGG reaction, so a group may be only a fragment of its pathway. Arrows are two-way because the pipeline did not curate directions.

reaction | equation | compartment | EC | gene rule | PMID
MNXR55426_i: ATP:FMN adenylyltransferase | H(+) + ATP + flavin mononucleotide ⇌ diphosphate(3-) + FAD | intracellular | 2.7.7.2 | P9215_14981 | -
MNXR2835_i: GTP 7,8-8,9-dihydrolase (diphosphate-forming) | 3 H2O + GTP ⇌ 2 H(+) + diphosphate(3-) + formate + 2,5-diamino-4-hydroxy-6-(5-phosphonatoribosylamino)pyrimidine(3-) | intracellular | 3.5.4.25 | P9215_09991 | -
MNXR1583_i: 2,5-Diamino-6-hydroxy-4-(5-phosphoribosylamino)-pyrimidine 2-aminohydrolase | H(+) + H2O + 2,5-diamino-4-hydroxy-6-(5-phosphonatoribosylamino)pyrimidine(3-) ⇌ NH4(+) + 5-amino-6-(5-phospho-D-ribosylamino)uracil | intracellular | 3.5.4.26 | P9215_14901 | -
MNXR745_i: 5-amino-6-(5-phosphoribitylamino)uracil:NADP+ 1'-oxidoreductase | H(+) + 5-amino-6-(5-phospho-D-ribosylamino)uracil + NADPH ⇌ 5-amino-6-(5-phospho-D-ribitylamino)uracil + NADP(+) | intracellular | 1.1.1.193 | P9215_01221 or P9215_14901 | -
MNXR55201_i: D-ribulose 5-phosphate formate-lyase (L-3,4-dihydroxybutan-2-one 4-phosphate-forming) | H(+) + 1-deoxy-L-glycero-tetrulose 4-phosphate + formate ⇌ D-ribulose 5-phosphate(2-) | intracellular | 4.1.99.12 | P9215_09991 | -
MNXR55877_i: ATP:riboflavin 5'-phosphotransferase | H(+) + flavin mononucleotide + ADP ⇌ riboflavin + ATP | intracellular | 2.7.1.26 | P9215_14981 | -
MNXR4584_i: 6,7-Dimethyl-8-(1-D-ribityl)lumazine:6,7-dimethyl-8-(1-D-ribityl)lumazine 2,3-butanediyltransferase | H(+) + riboflavin + 5-amino-6-(D-ribitylamino)uracil ⇌ H(+) + 2 6,7-dimethyl-8-(1-D-ribityl)lumazine | intracellular | 2.5.1.9 | P9215_05211 | -
MNXR55878_i: 5-amino-6-(D-ribitylamino)uracil butanedionetransferase | H(+) + 6,7-dimethyl-8-(1-D-ribityl)lumazine + 2 H2O + phosphate ⇌ H(+) + 1-deoxy-L-glycero-tetrulose 4-phosphate + 5-amino-6-(D-ribitylamino)uracil | intracellular | 2.5.1.78, 2.5.1.9 | P9215_19161 | -
MNXR57281_i: CTP:riboflavin 5'-phosphotransferase | H(+) + CDP + flavin mononucleotide ⇌ riboflavin + CTP(3-) | intracellular | 2.7.1.161 | P9215_14981 | -